MEintmetabat1363Balanced (celawson87/reverseEcology): Isobutyryl-CoA to Propionyl-CoA Module|Isoleucine degradation|Acetone Butanol Ethanol Synthesis|Acetyl-CoA fermentation to Butyrate|Valine degradation
Organism: an organism or community that the file does not name
3 reactions and 1 gene.

1. Butanoyl-CoA:(acceptor) 2,3-oxidoreductase (rxn00868), EC 1.3.1.44, 1.3.99.2
   NAD + Butyryl-CoA -> H+ + Crotonyl-CoA + NADH  (cytoplasm)
   Genes: kb|g.236098.CDS.584

2. 2-Methylpropanoyl-CoA:oxygen 2,3-oxidoreductase (rxn01923), EC 1.3.99.2
   2 Isobutyryl-CoA + O2 -> 2 H2O + 2 Methacrylyl-CoA  (cytoplasm)
   Genes: kb|g.236098.CDS.584

3. (S)-2-methylbutanoyl-CoA:oxygen 2,3-oxidoreductase (rxn02268), EC 1.3.99.2
   O2 + 2 2-Methylbutyryl-CoA -> 2 H2O + 2 Tiglyl-CoA  (cytoplasm)
   Genes: kb|g.236098.CDS.584